ecModel_batch (SysBioChalmers/workshops): Reactions with no subsystem (part 2 of 20)
Organism: Saccharomyces cerevisiae S288C
4168 reactions and 1104 genes.

reaction | equation | compartment | EC | gene rule | PMID
r_4276_REVNo1: Fe(II):NADP+ oxidoreductase (reversible) (No1) | H+ [cytoplasm] + 2 iron(2+) [cytoplasm] + NADP(+) [cytoplasm] + 0.00013889 prot_Q12473 [cytoplasm] => NADPH [cytoplasm] + 2 iron(3+) [vacuole] | several | - | FRE6 | -
r_4276No1: Fe(II):NADP+ oxidoreductase (No1) | NADPH [cytoplasm] + 2 iron(3+) [vacuole] + 0.00013889 prot_Q12473 [cytoplasm] => H+ [cytoplasm] + 2 iron(2+) [cytoplasm] + NADP(+) [cytoplasm] | several | - | FRE6 | -
r_4275No2: Fe(II):NADP+ oxidoreductase (No2) | pmet_r_4275 + 0.00013889 prot_P36033 => H+ + 2 iron(2+) + NADP(+) | cytoplasm | - | FRE2 | -
r_4275No3: Fe(II):NADP+ oxidoreductase (No3) | pmet_r_4275 + 0.00013889 prot_P32791 => H+ + 2 iron(2+) + NADP(+) | cytoplasm | - | FRE1 | -
r_4275No4: Fe(II):NADP+ oxidoreductase (No4) | pmet_r_4275 + 0.00013889 prot_P53746 => H+ + 2 iron(2+) + NADP(+) | cytoplasm | - | FRE4 | -
r_4275No5: Fe(II):NADP+ oxidoreductase (No5) | pmet_r_4275 + 0.00013889 prot_Q12333 => H+ + 2 iron(2+) + NADP(+) | cytoplasm | - | FRE7 | -
r_4275No6: Fe(II):NADP+ oxidoreductase (No6) | pmet_r_4275 + 0.00013889 prot_Q08905 => H+ + 2 iron(2+) + NADP(+) | cytoplasm | - | FRE3 | -
r_4275No7: Fe(II):NADP+ oxidoreductase (No7) | pmet_r_4275 + 0.00013889 prot_Q08908 => H+ + 2 iron(2+) + NADP(+) | cytoplasm | - | FRE5 | -
r_4275_REVNo2: Fe(II):NADP+ oxidoreductase (reversible) (No2) | 0.00013889 prot_P36033 [cytoplasm] + pmet_r_4275_REV [cytoplasm] => NADPH [cytoplasm] + 2 iron(3+) [extracellular] | several | - | FRE2 | -
r_4275_REVNo3: Fe(II):NADP+ oxidoreductase (reversible) (No3) | 0.00013889 prot_P32791 [cytoplasm] + pmet_r_4275_REV [cytoplasm] => NADPH [cytoplasm] + 2 iron(3+) [extracellular] | several | - | FRE1 | -
r_4275_REVNo4: Fe(II):NADP+ oxidoreductase (reversible) (No4) | 0.00013889 prot_P53746 [cytoplasm] + pmet_r_4275_REV [cytoplasm] => NADPH [cytoplasm] + 2 iron(3+) [extracellular] | several | - | FRE4 | -
r_4275_REVNo5: Fe(II):NADP+ oxidoreductase (reversible) (No5) | 0.00013889 prot_Q12333 [cytoplasm] + pmet_r_4275_REV [cytoplasm] => NADPH [cytoplasm] + 2 iron(3+) [extracellular] | several | - | FRE7 | -
r_4275_REVNo6: Fe(II):NADP+ oxidoreductase (reversible) (No6) | 0.00013889 prot_Q08905 [cytoplasm] + pmet_r_4275_REV [cytoplasm] => NADPH [cytoplasm] + 2 iron(3+) [extracellular] | several | - | FRE3 | -
r_4275_REVNo7: Fe(II):NADP+ oxidoreductase (reversible) (No7) | 0.00013889 prot_Q08908 [cytoplasm] + pmet_r_4275_REV [cytoplasm] => NADPH [cytoplasm] + 2 iron(3+) [extracellular] | several | - | FRE5 | -
r_1812: glycoaldehyde transport | glycolaldehyde [cytoplasm] => glycolaldehyde [mitochondrion] | several | - | - | -
r_1812_REV: glycoaldehyde transport (reversible) | glycolaldehyde [mitochondrion] => glycolaldehyde [cytoplasm] | several | - | - | -
r_1813_REV: glycoaldehyde transport (reversible) | glycolaldehyde [cytoplasm] => glycolaldehyde [extracellular] | several | - | - | -
r_1813: glycoaldehyde transport | glycolaldehyde [extracellular] => glycolaldehyde [cytoplasm] | several | - | - | -
r_1267: sulfite transport | sulphite [cytoplasm] => sulphite [extracellular] | several | - | SSU1 | -
arm_r_4484_REV: O4-succinyl-L-homoserine:hydrogen sulfide S-(3-amino-3-carboxypropyl)transferase; O-succinyl-L-homoserine succinate-lyase (adding hydrogen sulfide) (reversible) (arm) | L-homocysteine + succinate => pmet_r_4484_REV | cytoplasm | - | STR2 or HSU1 or YML082W | -
r_4484_REVNo1: O4-succinyl-L-homoserine:hydrogen sulfide S-(3-amino-3-carboxypropyl)transferase; O-succinyl-L-homoserine succinate-lyase (adding hydrogen sulfide) (reversible) (No1) | 2.2957e-06 prot_P47164 + pmet_r_4484_REV => hydrogen sulfide + O-succinyl-L-homoserine | cytoplasm | - | STR2 | -
r_4481: Hydrogen sulfide oxidation | hydrogen sulfide + 2 oxygen => H+ + sulphate | cytoplasm | - | - | -
r_4329: Putative sulfate transporter YPR003C | sulphate [cytoplasm] => sulphate [endoplasmic reticulum] | several | - | YPR003C | -
r_4329_REV: Putative sulfate transporter YPR003C (reversible) | sulphate [endoplasmic reticulum] => sulphate [cytoplasm] | several | - | YPR003C | -
arm_r_4484: O4-succinyl-L-homoserine:hydrogen sulfide S-(3-amino-3-carboxypropyl)transferase; O-succinyl-L-homoserine succinate-lyase (adding hydrogen sulfide) (arm) | hydrogen sulfide + O-succinyl-L-homoserine => pmet_r_4484 | cytoplasm | - | STR2 or HSU1 or YML082W | -
r_4484No1: O4-succinyl-L-homoserine:hydrogen sulfide S-(3-amino-3-carboxypropyl)transferase; O-succinyl-L-homoserine succinate-lyase (adding hydrogen sulfide) (No1) | 2.2957e-06 prot_P47164 + pmet_r_4484 => L-homocysteine + succinate | cytoplasm | - | STR2 | -
r_4484No2: O4-succinyl-L-homoserine:hydrogen sulfide S-(3-amino-3-carboxypropyl)transferase; O-succinyl-L-homoserine succinate-lyase (adding hydrogen sulfide) (No2) | 2.2957e-06 prot_Q12198 + pmet_r_4484 => L-homocysteine + succinate | cytoplasm | - | HSU1 | -
r_4484No3: O4-succinyl-L-homoserine:hydrogen sulfide S-(3-amino-3-carboxypropyl)transferase; O-succinyl-L-homoserine succinate-lyase (adding hydrogen sulfide) (No3) | 2.2957e-06 prot_Q04533 + pmet_r_4484 => L-homocysteine + succinate | cytoplasm | - | YML082W | -
r_4484_REVNo2: O4-succinyl-L-homoserine:hydrogen sulfide S-(3-amino-3-carboxypropyl)transferase; O-succinyl-L-homoserine succinate-lyase (adding hydrogen sulfide) (reversible) (No2) | 2.2957e-06 prot_Q12198 + pmet_r_4484_REV => hydrogen sulfide + O-succinyl-L-homoserine | cytoplasm | - | HSU1 | -
r_4484_REVNo3: O4-succinyl-L-homoserine:hydrogen sulfide S-(3-amino-3-carboxypropyl)transferase; O-succinyl-L-homoserine succinate-lyase (adding hydrogen sulfide) (reversible) (No3) | 2.2957e-06 prot_Q04533 + pmet_r_4484_REV => hydrogen sulfide + O-succinyl-L-homoserine | cytoplasm | - | YML082W | -
r_0454_REVNo1: fumarate reductase (reversible) (No1) | FAD [mitochondrion] + succinate [mitochondrion] + 1.8038e-05 prot_P32614 [cytoplasm] => FADH2 [mitochondrion] + fumarate [mitochondrion] | several | - | FRD1 | -
r_0454No1: fumarate reductase (No1) | FADH2 [mitochondrion] + fumarate [mitochondrion] + 1.8038e-05 prot_P32614 [cytoplasm] => FAD [mitochondrion] + succinate [mitochondrion] | several | - | FRD1 | -
r_4264_REVNo1: succinate:NAD+ oxidoreductase (reversible) (No1) | fumarate [mitochondrion] + H+ [mitochondrion] + NADH [mitochondrion] + 4.2215e-07 prot_P21375 [cytoplasm] => NAD [mitochondrion] + succinate [mitochondrion] | several | - | OSM1 | -
r_4274No2: O-Succinyl-L-homoserine succinate-lyase (deaminating; 2-oxobutanoate-forming) (No2) | 2.2957e-06 prot_Q04533 + pmet_r_4274 => 2-oxobutanoate + ammonium + H+ + succinate | cytoplasm | - | YML082W | -
r_4274_REVNo2: O-Succinyl-L-homoserine succinate-lyase (deaminating; 2-oxobutanoate-forming) (reversible) (No2) | 2.2957e-06 prot_Q04533 + pmet_r_4274_REV => H2O + O-succinyl-L-homoserine | cytoplasm | - | YML082W | -
r_4571_REV: seed:rxn00681 (reversible) | glyoxylate + 3 H+ + propionyl-CoA => 2-hydroxyglutarate | cytoplasm | - | - | -
r_4570: phosphoglycerate dehydrogenase | NAD + 2-hydroxyglutarate => 2-oxoglutarate + H+ + NADH | cytoplasm | 1.1.1.95 | - | -
r_4572: beta-alanine:2-oxoglutarate aminotransferase | 2-oxoglutarate + beta-alanine => L-glutamate + 3-oxopropanoate | cytoplasm | 2.6.1.19, 2.6.1.55 | - | -
r_1196_REV: L-glutamate transport (reversible) | H+ [cytoplasm] + L-glutamate [cytoplasm] => H+ [extracellular] + L-glutamate [extracellular] | several | - | AGP1 or AGP3 or GAP1 or DIP5 | -
r_1196: L-glutamate transport | H+ [extracellular] + L-glutamate [extracellular] => H+ [cytoplasm] + L-glutamate [cytoplasm] | several | - | AGP1 or AGP3 or GAP1 or DIP5 | -
r_4572_REV: beta-alanine:2-oxoglutarate aminotransferase (reversible) | L-glutamate + 3-oxopropanoate => 2-oxoglutarate + beta-alanine | cytoplasm | 2.6.1.19, 2.6.1.55 | - | -
r_1588_REV: 2-oxoglutarate transport (reversible) | 2-oxoglutarate [cytoplasm] => 2-oxoglutarate [extracellular] | several | - | - | -
r_1588: 2-oxoglutarate transport | 2-oxoglutarate [extracellular] => 2-oxoglutarate [cytoplasm] | several | - | - | -
r_4355_REV: 2-aminobutanoate:2-oxoglutarate aminotransferase (reversible) | 2-oxoglutarate + 2-aminobutanoate => 2-oxobutanoate + L-glutamate | cytoplasm | 2.6.1.42 | - | -
arm_r_0026: 2-keto-4-methylthiobutyrate transamination (arm) | 4-methylthio-2-oxobutanoate + L-glutamate => pmet_r_0026 | cytoplasm | - | BAT1 or BAT2 or ARO8 or ARO9 | -
r_0026No1: 2-keto-4-methylthiobutyrate transamination (No1) | pmet_r_0026 + 2.584e-07 prot_P38891 => 2-oxoglutarate + L-methionine | cytoplasm | - | BAT1 | -
r_4570_REV: phosphoglycerate dehydrogenase (reversible) | 2-oxoglutarate + H+ + NADH => NAD + 2-hydroxyglutarate | cytoplasm | 1.1.1.95 | - | -
r_4571: seed:rxn00681 | 2-hydroxyglutarate => glyoxylate + 3 H+ + propionyl-CoA | cytoplasm | - | - | -
r_4315_REVNo1: Glycolate:NAD+ oxidoreductase (reversible) (No1) | glyoxylate + H+ + NADH + 2.1368e-05 prot_P53839 => NAD + glycolate | cytoplasm | - | GOR1 | -
r_4315No1: Glycolate:NAD+ oxidoreductase (No1) | NAD + glycolate + 2.1368e-05 prot_P53839 => glyoxylate + H+ + NADH | cytoplasm | - | GOR1 | -
r_1029No1: taurine dioxygenase (No1) | 2-oxoglutarate + oxygen + taurine + 4.1459e-06 prot_Q12358 => aminoacetaldehyde + CO2 + H+ + succinate + sulphite | cytoplasm | - | JLP1 | -
r_4226No1: L-Alanine:2-oxoglutarate aminotransferase (No1) | 2-oxoglutarate + L-alanine + 4.5612e-05 prot_P52892 => L-glutamate + pyruvate | cytoplasm | - | ALT2 | -
arm_r_4212_REV: D-ribulose 5-phosphate,D-glyceraldehyde 3-phosphate pyridoxal 5-phosphate-lyase (reversible) (arm) | H+ + 3 H2O + L-glutamate + phosphate + pyridoxal 5'-phosphate => pmet_r_4212_REV | cytoplasm | - | SNZ3 or SNZ2 | -
r_4212_REVNo1: D-ribulose 5-phosphate,D-glyceraldehyde 3-phosphate pyridoxal 5-phosphate-lyase (reversible) (No1) | 0.0021872 prot_P43545 + pmet_r_4212_REV => D-ribulose 5-phosphate + glyceraldehyde 3-phosphate + L-glutamine | cytoplasm | - | SNZ3 | -
arm_r_4212: D-ribulose 5-phosphate,D-glyceraldehyde 3-phosphate pyridoxal 5-phosphate-lyase (arm) | D-ribulose 5-phosphate + glyceraldehyde 3-phosphate + L-glutamine => pmet_r_4212 | cytoplasm | - | SNZ3 or SNZ2 | -
r_4212No1: D-ribulose 5-phosphate,D-glyceraldehyde 3-phosphate pyridoxal 5-phosphate-lyase (No1) | pmet_r_4212 + 0.0021872 prot_P43545 => H+ + 3 H2O + L-glutamate + phosphate + pyridoxal 5'-phosphate | cytoplasm | - | SNZ3 | -
r_4226_REVNo1: L-Alanine:2-oxoglutarate aminotransferase (reversible) (No1) | L-glutamate + pyruvate + 3.215e-05 prot_P52892 => 2-oxoglutarate + L-alanine | cytoplasm | - | ALT2 | -
r_4260_REVNo1: Deaminated glutathione amidase (dGSH amidase) (EC 3.5.1.-) (Nitrilase homolog 1) (reversible) (No1) | 2-oxoglutarate + L-cysteinylglycine + 1.7253e-06 prot_P47016 => H2O + N-(4-oxoglutarate)-L-cysteinylglycine | cytoplasm | - | NIT2 | -
r_4260No1: Deaminated glutathione amidase (dGSH amidase) (EC 3.5.1.-) (Nitrilase homolog 1) (No1) | H2O + N-(4-oxoglutarate)-L-cysteinylglycine + 1.7253e-06 prot_P47016 => 2-oxoglutarate + L-cysteinylglycine | cytoplasm | - | NIT2 | -
r_4336_REVNo1: Monoamide of a dicarboxylic acid amidohydrolase (reversible) (No1) | 2-oxoglutarate + ammonium + 2.0653e-06 prot_P49954 => H2O + 2-Oxoglutaramate | cytoplasm | - | NIT3 | -
r_4336No1: Monoamide of a dicarboxylic acid amidohydrolase (No1) | H2O + 2-Oxoglutaramate + 1.5873e-05 prot_P49954 => 2-oxoglutarate + ammonium | cytoplasm | - | NIT3 | -
r_4214No1: L-cysteinylglycine dipeptidase (No1) | H2O + L-cysteinylglycine + 8.3417e-09 prot_P43616 => L-cysteine + L-glycine | cytoplasm | - | DUG1 | -
r_2071: thiazole phosphate synthesis (xylulose 5-phosphate) | D-xylulose 5-phosphate + H+ + L-cysteine + L-glycine + O-acetyl-L-homoserine => 4-methyl-5-(2-phosphonooxyethyl)thiazole + acetate + ammonium + CO2 + gamma-aminobutyrate + 3 H2O + pyruvate | cytoplasm | - | - | -
r_2034: pyruvate transport | H+ [cytoplasm] + pyruvate [cytoplasm] => H+ [mitochondrion] + pyruvate [mitochondrion] | several | - | (MPC1 and MPC3) or (MPC1 and MPC2) | -
r_1138: D-lactate/pyruvate antiport | (R)-lactate [cytoplasm] + pyruvate [mitochondrion] => (R)-lactate [mitochondrion] + pyruvate [cytoplasm] | several | - | - | -
r_1138_REV: D-lactate/pyruvate antiport (reversible) | (R)-lactate [mitochondrion] + pyruvate [cytoplasm] => (R)-lactate [cytoplasm] + pyruvate [mitochondrion] | several | - | - | -
r_1137: D-lactate transport | (R)-lactate [cytoplasm] + H+ [cytoplasm] => (R)-lactate [mitochondrion] + H+ [mitochondrion] | several | - | - | -
r_1136_REV: D-lactate transport (reversible) | (R)-lactate [cytoplasm] + H+ [cytoplasm] => (R)-lactate [extracellular] + H+ [extracellular] | several | - | JEN1 | -
r_1136: D-lactate transport | (R)-lactate [extracellular] + H+ [extracellular] => (R)-lactate [cytoplasm] + H+ [cytoplasm] | several | - | JEN1 | -
arm_r_4236: (R)-lactate hydro-lyase (arm) | (R)-lactate + H+ => pmet_r_4236 | cytoplasm | - | HSP31 or SNO4 or HSP33 or HSP32 | -
r_4236No1: (R)-lactate hydro-lyase (No1) | pmet_r_4236 + 0.00022222 prot_Q04432 => H2O + methylglyoxal | cytoplasm | - | HSP31 | -
arm_r_4236_REV: (R)-lactate hydro-lyase (reversible) (arm) | H2O + methylglyoxal => pmet_r_4236_REV | cytoplasm | - | HSP31 or SNO4 or HSP33 or HSP32 | -
r_4236_REVNo1: (R)-lactate hydro-lyase (reversible) (No1) | 0.00022222 prot_Q04432 + pmet_r_4236_REV => (R)-lactate + H+ | cytoplasm | - | HSP31 | -
r_4236_REVNo2: (R)-lactate hydro-lyase (reversible) (No2) | 0.00022222 prot_Q04902 + pmet_r_4236_REV => (R)-lactate + H+ | cytoplasm | - | SNO4 | -
r_4236_REVNo3: (R)-lactate hydro-lyase (reversible) (No3) | 0.00022222 prot_Q08914 + pmet_r_4236_REV => (R)-lactate + H+ | cytoplasm | - | HSP33 | -
r_4236_REVNo4: (R)-lactate hydro-lyase (reversible) (No4) | 0.00022222 prot_Q08992 + pmet_r_4236_REV => (R)-lactate + H+ | cytoplasm | - | HSP32 | -
r_4236No2: (R)-lactate hydro-lyase (No2) | pmet_r_4236 + 0.00022222 prot_Q04902 => H2O + methylglyoxal | cytoplasm | - | SNO4 | -
r_4236No3: (R)-lactate hydro-lyase (No3) | pmet_r_4236 + 0.00022222 prot_Q08914 => H2O + methylglyoxal | cytoplasm | - | HSP33 | -
r_4236No4: (R)-lactate hydro-lyase (No4) | pmet_r_4236 + 0.00022222 prot_Q08992 => H2O + methylglyoxal | cytoplasm | - | HSP32 | -
r_4579: pyruvate:pyruvate acetaldehydetransferase (decarboxylating); (S)-2-acetolactate pyruvate-lyase (carboxylating) | H+ + 2 pyruvate => CO2 + (2S)-2-acetolactate | cytoplasm | 2.2.1.6 | - | -
r_1254_REV: pyruvate transport (reversible) | H+ [cytoplasm] + pyruvate [cytoplasm] => H+ [extracellular] + pyruvate [extracellular] | several | - | JEN1 | -
r_1254: pyruvate transport | H+ [extracellular] + pyruvate [extracellular] => H+ [cytoplasm] + pyruvate [cytoplasm] | several | - | JEN1 | -
r_4184_REVNo1: 4-hydroxy-4-methyl-2-oxoglutarate pyruvate-lyase (pyruvate-forming) (reversible) (No1) | 2 pyruvate + 0.010064 prot_P40011 => 4-hydroxy-4-methyl-2-oxoglutarate | cytoplasm | - | YER010C | -
r_4184No1: 4-hydroxy-4-methyl-2-oxoglutarate pyruvate-lyase (pyruvate-forming) (No1) | 4-hydroxy-4-methyl-2-oxoglutarate + 0.010064 prot_P40011 => 2 pyruvate | cytoplasm | - | YER010C | -
r_4248_REVNo1: D-serine ammonia-lyase (reversible) (No1) | ammonium + pyruvate + 1.634e-05 prot_P53095 => D-Serine | cytoplasm | - | DSD1 | -
r_4407_REV: D-O-Phosphoserine phosphohydrolase (reversible) | phosphate + D-Serine => H2O + O-phosphonatooxy-D-serine(2-) | cytoplasm | 3.1.3.3 | - | -
r_4407: D-O-Phosphoserine phosphohydrolase | H2O + O-phosphonatooxy-D-serine(2-) => phosphate + D-Serine | cytoplasm | 3.1.3.3 | - | -
r_4248No1: D-serine ammonia-lyase (No1) | D-Serine + 1.634e-05 prot_P53095 => ammonium + pyruvate | cytoplasm | - | DSD1 | -
r_4406_REV: D-O-Phosphoserine transport in/out via proton symport (reversible) | H+ [cytoplasm] + O-phosphonatooxy-D-serine(2-) [cytoplasm] => H+ [extracellular] + O-phosphonatooxy-D-serine(2-) [extracellular] | several | - | - | -
r_4406: D-O-Phosphoserine transport in/out via proton symport | H+ [extracellular] + O-phosphonatooxy-D-serine(2-) [extracellular] => H+ [cytoplasm] + O-phosphonatooxy-D-serine(2-) [cytoplasm] | several | - | - | -
r_1192_REV: L-cystine transport (reversible) | H+ [cytoplasm] + L-cysteine [cytoplasm] => H+ [extracellular] + L-cysteine [extracellular] | several | - | BAP2 or TAT1 or AGP1 or BAP3 or GNP1 or GAP1 or TAT2 | -
r_1192: L-cystine transport | H+ [extracellular] + L-cysteine [extracellular] => H+ [cytoplasm] + L-cysteine [cytoplasm] | several | - | BAP2 or TAT1 or AGP1 or BAP3 or GNP1 or GAP1 or TAT2 | -
r_4214_REVNo1: L-cysteinylglycine dipeptidase (reversible) (No1) | L-cysteine + L-glycine + 8.3417e-09 prot_P43616 => H2O + L-cysteinylglycine | cytoplasm | - | DUG1 | -
r_4483: Glycine transport (vacuole) | H+ [cytoplasm] + L-glycine [cytoplasm] => H+ [vacuole] + L-glycine [vacuole] | several | - | - | -
r_1173_REV: glycine transport (reversible) | H+ [cytoplasm] + L-glycine [cytoplasm] => H+ [extracellular] + L-glycine [extracellular] | several | - | AGP1 or GAP1 or TAT2 or PUT4 or DIP5 | -
r_1173: glycine transport | H+ [extracellular] + L-glycine [extracellular] => H+ [cytoplasm] + L-glycine [cytoplasm] | several | - | AGP1 or GAP1 or TAT2 or PUT4 or DIP5 | -
r_4252No1: Thiamine thiazole synthase (Thiazole biosynthetic enzyme) (No1) | L-glycine + NAD + Sulfur donor + 9.5785e-05 prot_P32318 => 3 H2O + nicotinamide + ADP-5-ethyl-4-methylthiazole-2-carboxylate | cytoplasm | - | THI4 | -
r_1966: nicotinamide diffusion | nicotinamide [cytoplasm] => nicotinamide [nucleus] | several | - | - | -
r_1966_REV: nicotinamide diffusion (reversible) | nicotinamide [nucleus] => nicotinamide [cytoplasm] | several | - | - | -
r_0782No1: nicotinamide N-methyltransferase (No1) | nicotinamide + S-adenosyl-L-methionine + 3.9683e-05 prot_Q05874 => 1-methylnicotinamide + S-adenosyl-L-homocysteine | cytoplasm | - | NNT1 | -
r_2042: S-adenosyl-L-homocysteine transport | S-adenosyl-L-homocysteine [cytoplasm] => S-adenosyl-L-homocysteine [mitochondrion] | several | - | - | -
r_2042_REV: S-adenosyl-L-homocysteine transport (reversible) | S-adenosyl-L-homocysteine [mitochondrion] => S-adenosyl-L-homocysteine [cytoplasm] | several | - | - | -
r_3548: S-adenosyl-L-homocysteine transport, cytoplasm-ER membrane | S-adenosyl-L-homocysteine [cytoplasm] => S-adenosyl-L-homocysteine [endoplasmic reticulum membrane] | several | - | - | -
r_3548_REV: S-adenosyl-L-homocysteine transport, cytoplasm-ER membrane (reversible) | S-adenosyl-L-homocysteine [endoplasmic reticulum membrane] => S-adenosyl-L-homocysteine [cytoplasm] | several | - | - | -
r_4192_REVNo1: Cytochrome c lysine N-methyltransferase 1 (EC 2.1.1.59) (reversible) (No1) | H+ + S-adenosyl-L-homocysteine + [cytochrome c]-N6-methyl-L-lysine + 1.4686 prot_P38818 => S-adenosyl-L-methionine + [cytochrome c]-L-lysine | cytoplasm | - | CTM1 | -
r_1256: S-adenosyl-L-methionine transport | S-adenosyl-L-methionine [cytoplasm] => S-adenosyl-L-methionine [mitochondrion] | several | - | PET8 | -
r_1256_REV: S-adenosyl-L-methionine transport (reversible) | S-adenosyl-L-methionine [mitochondrion] => S-adenosyl-L-methionine [cytoplasm] | several | - | PET8 | -
r_1682: cholestenol delta-isomerase, lumped reaction | oxygen + S-adenosyl-L-methionine + zymosterol => ergosta-5,7,22,24(28)-tetraen-3beta-ol + H+ + 2 H2O + S-adenosyl-L-homocysteine | cytoplasm | - | - | -
r_1754: ergosta-5,6,22,24,(28)-tetraen-3beta-ol transport | ergosta-5,7,22,24(28)-tetraen-3beta-ol [cytoplasm] => ergosta-5,7,22,24(28)-tetraen-3beta-ol [endoplasmic reticulum] | several | - | - | -
r_1754_REV: ergosta-5,6,22,24,(28)-tetraen-3beta-ol transport (reversible) | ergosta-5,7,22,24(28)-tetraen-3beta-ol [endoplasmic reticulum] => ergosta-5,7,22,24(28)-tetraen-3beta-ol [cytoplasm] | several | - | - | -
r_2139_REV: ergosta-5,7,22,24(28)-tetraen-3beta-ol transport (reversible) | ergosta-5,7,22,24(28)-tetraen-3beta-ol [cytoplasm] => ergosta-5,7,22,24(28)-tetraen-3beta-ol [extracellular] | several | - | - | -
r_2139: ergosta-5,7,22,24(28)-tetraen-3beta-ol transport | ergosta-5,7,22,24(28)-tetraen-3beta-ol [extracellular] => ergosta-5,7,22,24(28)-tetraen-3beta-ol [cytoplasm] | several | - | - | -
r_4233_REVNo1: S-Adenosyl-L-methionine:protein-C-terminal-S-farnesyl-L-cysteine O-methyltransferase (reversible) (No1) | S-adenosyl-L-homocysteine + Protein C-terminal S-farnesyl-L-cysteine methyl ester + 0.0006132 prot_P32584 => S-adenosyl-L-methionine + Protein C-terminal S-farnesyl-L-cysteine | cytoplasm | - | STE14 | -
r_3547: S-adenosyl-L-methionine transport, cytoplasm-ER membrane | S-adenosyl-L-methionine [cytoplasm] => S-adenosyl-L-methionine [endoplasmic reticulum membrane] | several | - | - | -
r_3547_REV: S-adenosyl-L-methionine transport, cytoplasm-ER membrane (reversible) | S-adenosyl-L-methionine [endoplasmic reticulum membrane] => S-adenosyl-L-methionine [cytoplasm] | several | - | - | -
r_0059No1: 3-isopropylmalate 3-methyltransferase (No1) | (2R,3S)-3-isopropylmalate + S-adenosyl-L-methionine + 3.9683e-05 prot_P32643 => 3-hydroxy-2-isopropyl-4-methoxy-4-oxobutanoate + S-adenosyl-L-homocysteine | cytoplasm | - | TMT1 | -
r_4312_REVNo1: S-adenosyl-L-methionine:carnosine N-methyltransferase (reversible) (No1) | H+ + S-adenosyl-L-homocysteine + anserine + 0.0035613 prot_P53934 => S-adenosyl-L-methionine + carnosine | cytoplasm | - | YNL092W | -
r_0359No1: diphthine synthase (No1) | 2-(3-amino-3-carboxypropyl)-L-histidine + S-adenosyl-L-methionine + 3.9683e-05 prot_P32469 => 2-[3-carboxy-3-(methylammonio)propyl]-L-histidine + H+ + S-adenosyl-L-homocysteine | cytoplasm | - | DPH5 | -
r_0541No1: hnRNP arginine N-methyltransferase (No1) | L-histidine + S-adenosyl-L-methionine + 3.9683e-05 prot_P38074 => H+ + N(pros)-methyl-L-histidine + S-adenosyl-L-homocysteine | cytoplasm | - | HMT1 | -
r_1046No1: trans-aconitate 3-methyltransferase (No1) | S-adenosyl-L-methionine + trans-aconitate + 3.9683e-05 prot_P32643 => (2E)-3-(methoxycarbonyl)pent-2-enedioic acid + S-adenosyl-L-homocysteine | cytoplasm | - | TMT1 | -
r_4192No1: Cytochrome c lysine N-methyltransferase 1 (EC 2.1.1.59) (No1) | S-adenosyl-L-methionine + [cytochrome c]-L-lysine + 1.4686 prot_P38818 => H+ + S-adenosyl-L-homocysteine + [cytochrome c]-N6-methyl-L-lysine | cytoplasm | - | CTM1 | -
r_4233No1: S-Adenosyl-L-methionine:protein-C-terminal-S-farnesyl-L-cysteine O-methyltransferase (No1) | S-adenosyl-L-methionine + Protein C-terminal S-farnesyl-L-cysteine + 0.00022222 prot_P32584 => S-adenosyl-L-homocysteine + Protein C-terminal S-farnesyl-L-cysteine methyl ester | cytoplasm | - | STE14 | -
r_4312No1: S-adenosyl-L-methionine:carnosine N-methyltransferase (No1) | S-adenosyl-L-methionine + carnosine + 0.0035613 prot_P53934 => H+ + S-adenosyl-L-homocysteine + anserine | cytoplasm | - | YNL092W | -
r_4323No1: protein N6-(octanoyl)lysine:sulfur sulfurtransferase (No1) | 2 S-adenosyl-L-methionine [mitochondrion] + Protein N6-(octanoyl)lysine [mitochondrion] + 2 Sulfur donor [mitochondrion] + 2.0261e-06 prot_P32875 [cytoplasm] => 2 L-methionine [mitochondrion] + Protein N6-(lipoyl)lysine [mitochondrion] + 2 5'-Deoxyadenosine [mitochondrion] | several | - | LIP5 | -
r_1935: methionine transport | L-methionine [mitochondrion] => L-methionine [cytoplasm] | several | - | - | -
r_4323_REVNo1: protein N6-(octanoyl)lysine:sulfur sulfurtransferase (reversible) (No1) | 2 L-methionine [mitochondrion] + Protein N6-(lipoyl)lysine [mitochondrion] + 2 5'-Deoxyadenosine [mitochondrion] + 2.0261e-06 prot_P32875 [cytoplasm] => 2 S-adenosyl-L-methionine [mitochondrion] + Protein N6-(octanoyl)lysine [mitochondrion] + 2 Sulfur donor [mitochondrion] | several | - | LIP5 | -
r_4324No1: octanoyl-[acp]:sulfur sulfurtransferase (No1) | octanoyl-ACP [mitochondrion] + 2 S-adenosyl-L-methionine [mitochondrion] + 2 Sulfur donor [mitochondrion] + 2.0261e-06 prot_P32875 [cytoplasm] => 2 L-methionine [mitochondrion] + Lipoyl-[acp] [mitochondrion] + 2 5'-Deoxyadenosine [mitochondrion] | several | - | LIP5 | -
r_4324_REVNo1: octanoyl-[acp]:sulfur sulfurtransferase (reversible) (No1) | 2 L-methionine [mitochondrion] + Lipoyl-[acp] [mitochondrion] + 2 5'-Deoxyadenosine [mitochondrion] + 2.0261e-06 prot_P32875 [cytoplasm] => octanoyl-ACP [mitochondrion] + 2 S-adenosyl-L-methionine [mitochondrion] + 2 Sulfur donor [mitochondrion] | several | - | LIP5 | -
r_4280No1: octanoyl-[acp]:protein N6-octanoyltransferase (No1) | octanoyl-ACP [mitochondrion] + Apoprotein [mitochondrion] + 0.0013889 prot_Q06005 [cytoplasm] => ACP1 [mitochondrion] + Protein N6-(octanoyl)lysine [mitochondrion] | several | - | LIP2 | -
r_4280_REVNo1: octanoyl-[acp]:protein N6-octanoyltransferase (reversible) (No1) | ACP1 [mitochondrion] + Protein N6-(octanoyl)lysine [mitochondrion] + 0.0013889 prot_Q06005 [cytoplasm] => octanoyl-ACP [mitochondrion] + Apoprotein [mitochondrion] | several | - | LIP2 | -
r_4281No1: lipoyl-[acp]:protein N6-lipoyltransferase (No1) | Apoprotein [mitochondrion] + Lipoyl-[acp] [mitochondrion] + 0.0013889 prot_Q06005 [cytoplasm] => ACP1 [mitochondrion] + Protein N6-(lipoyl)lysine [mitochondrion] | several | - | LIP2 | -
r_4281_REVNo1: lipoyl-[acp]:protein N6-lipoyltransferase (reversible) (No1) | ACP1 [mitochondrion] + Protein N6-(lipoyl)lysine [mitochondrion] + 0.0013889 prot_Q06005 [cytoplasm] => Apoprotein [mitochondrion] + Lipoyl-[acp] [mitochondrion] | several | - | LIP2 | -
r_4252_REVNo1: Thiamine thiazole synthase (Thiazole biosynthetic enzyme) (reversible) (No1) | 3 H2O + nicotinamide + ADP-5-ethyl-4-methylthiazole-2-carboxylate + 0.013889 prot_P32318 => L-glycine + NAD + Sulfur donor | cytoplasm | - | THI4 | -
r_4215_REVNo1: Cys-Gly metallodipeptidase DUG1 (EC 3.4.13.-) (Deficient in utilization of glutathione protein 1) (GSH degradosomal complex subunit DUG1) (reversible) (No1) | L-glycine + S-Substituted L-cysteine + 8.3417e-09 prot_P43616 => H2O + R-S-Cysteinylglycine | cytoplasm | - | DUG1 | -
r_4215No1: Cys-Gly metallodipeptidase DUG1 (EC 3.4.13.-) (Deficient in utilization of glutathione protein 1) (GSH degradosomal complex subunit DUG1) (No1) | H2O + R-S-Cysteinylglycine + 8.3417e-09 prot_P43616 => L-glycine + S-Substituted L-cysteine | cytoplasm | - | DUG1 | -
r_4218_REVNo1: D-aminoacyl-tRNA deacylase (DTD) (EC 3.1.1.96) (D-tyrosyl-tRNA(Tyr) deacylase) (Gly-tRNA(Ala) deacylase) (EC 3.1.1.-) (reversible) (No1) | L-glycine + tRNA(Ala) + 9.2593e-07 prot_Q07648 => H2O + Glycyl-tRNA(Ala) | cytoplasm | - | DTD1 | -
r_4218No1: D-aminoacyl-tRNA deacylase (DTD) (EC 3.1.1.96) (D-tyrosyl-tRNA(Tyr) deacylase) (Gly-tRNA(Ala) deacylase) (EC 3.1.1.-) (No1) | H2O + Glycyl-tRNA(Ala) + 9.2593e-07 prot_Q07648 => L-glycine + tRNA(Ala) | cytoplasm | - | DTD1 | -
r_1183_REV: L-alanine transport (reversible) | H+ [cytoplasm] + L-alanine [cytoplasm] => H+ [extracellular] + L-alanine [extracellular] | several | - | BAP2 or AGP1 or BAP3 or GAP1 or TAT2 or PUT4 or DIP5 | -
r_1183: L-alanine transport | H+ [extracellular] + L-alanine [extracellular] => H+ [cytoplasm] + L-alanine [cytoplasm] | several | - | BAP2 or AGP1 or BAP3 or GAP1 or TAT2 or PUT4 or DIP5 | -
r_4212No2: D-ribulose 5-phosphate,D-glyceraldehyde 3-phosphate pyridoxal 5-phosphate-lyase (No2) | pmet_r_4212 + 0.0021872 prot_P53824 => H+ + 3 H2O + L-glutamate + phosphate + pyridoxal 5'-phosphate | cytoplasm | - | SNZ2 | -
r_1197: L-glutamine transport | H+ [vacuole] + L-glutamine [cytoplasm] => H+ [cytoplasm] + L-glutamine [vacuole] | several | - | AVT1 | -
r_1892: L-glutamine transport | L-glutamine [cytoplasm] => L-glutamine [nucleus] | several | - | - | -
r_1892_REV: L-glutamine transport (reversible) | L-glutamine [nucleus] => L-glutamine [cytoplasm] | several | - | - | -
r_1199_REV: L-glutamine transport (reversible) | H+ [cytoplasm] + L-glutamine [cytoplasm] => H+ [extracellular] + L-glutamine [extracellular] | several | - | AGP1 or GNP1 or GAP1 or DIP5 | -
r_1199: L-glutamine transport | H+ [extracellular] + L-glutamine [extracellular] => H+ [cytoplasm] + L-glutamine [cytoplasm] | several | - | AGP1 or GNP1 or GAP1 or DIP5 | -
arm_r_0475: glutaminase (arm) | H2O + L-glutamine => pmet_r_0475 | cytoplasm | - | SNO3 or SNO2 | -
r_0475No1: glutaminase (No1) | pmet_r_0475 + 4.4452e-08 prot_P43544 => ammonium + L-glutamate | cytoplasm | - | SNO3 | -
r_0475No2: glutaminase (No2) | pmet_r_0475 + 4.4452e-08 prot_P53823 => ammonium + L-glutamate | cytoplasm | - | SNO2 | -
r_4212_REVNo2: D-ribulose 5-phosphate,D-glyceraldehyde 3-phosphate pyridoxal 5-phosphate-lyase (reversible) (No2) | 0.0021872 prot_P53824 + pmet_r_4212_REV => D-ribulose 5-phosphate + glyceraldehyde 3-phosphate + L-glutamine | cytoplasm | - | SNZ2 | -
r_0026No2: 2-keto-4-methylthiobutyrate transamination (No2) | pmet_r_0026 + 2.584e-07 prot_P47176 => 2-oxoglutarate + L-methionine | cytoplasm | - | BAT2 | -
r_0026No3: 2-keto-4-methylthiobutyrate transamination (No3) | 2.3148e-07 prot_P53090 + pmet_r_0026 => 2-oxoglutarate + L-methionine | cytoplasm | - | ARO8 | -
r_0026No4: 2-keto-4-methylthiobutyrate transamination (No4) | pmet_r_0026 + 1.8038e-07 prot_P38840 => 2-oxoglutarate + L-methionine | cytoplasm | - | ARO9 | -
r_4573: 3-Oxopropanoate:NAD+ oxidoreductase (decarboxylating, CoA-acetylating) | CoA + NAD + 3-oxopropanoate => acetyl-CoA + CO2 + NADH | cytoplasm | 1.2.1.-, 1.2.1.18, 1.2.1.27 | - | -
r_4575: 3-oxopropanoate carboxy-lyase | H+ + 3-oxopropanoate => acetaldehyde + CO2 | cytoplasm | 4.1.1.-, 4.2.1.155 | - | -
r_4185No1: oxaloacetate carboxy-lyase (pyruvate-forming) (No1) | H+ + oxaloacetate + 3.7037e-08 prot_P40011 => CO2 + pyruvate | cytoplasm | - | YER010C | -
r_4206_REVNo1: threo-3-hydroxy-L-aspartate ammonia-lyase (reversible) (No1) | ammonium + oxaloacetate + 1.1871e-05 prot_P36007 => Threo-3-hydroxy-L-aspartate | cytoplasm | - | SRY1 | -
r_4206No1: threo-3-hydroxy-L-aspartate ammonia-lyase (No1) | Threo-3-hydroxy-L-aspartate + 1.1871e-05 prot_P36007 => ammonium + oxaloacetate | cytoplasm | - | SRY1 | -
r_4422_REV: 3-Oxalomalate transport via proton symport (reversible) | H+ [cytoplasm] + 3-oxalomalate(3-) [cytoplasm] => H+ [extracellular] + 3-oxalomalate(3-) [extracellular] | several | - | - | -
r_4422: 3-Oxalomalate transport via proton symport | H+ [extracellular] + 3-oxalomalate(3-) [extracellular] => H+ [cytoplasm] + 3-oxalomalate(3-) [cytoplasm] | several | - | - | -
r_4262No1: citrate hydroxymutase (No1) | citrate [mitochondrion] + 5.2411e-05 prot_P39533 [cytoplasm] => isocitrate [mitochondrion] | several | - | ACO2 | -
r_4262_REVNo1: citrate hydroxymutase (reversible) (No1) | isocitrate [mitochondrion] + 0.00025253 prot_P39533 [cytoplasm] => citrate [mitochondrion] | several | - | ACO2 | -
r_1686_REV: citrate transport (reversible) | citrate [cytoplasm] => citrate [extracellular] | several | - | - | -
r_1686: citrate transport | citrate [extracellular] => citrate [cytoplasm] | several | - | - | -
r_4455_REV: Phosphoenolpyruvate transport in via proton symport (reversible) | H+ [cytoplasm] + phosphoenolpyruvate [cytoplasm] => H+ [extracellular] + phosphoenolpyruvate [extracellular] | several | - | - | -
r_4455: Phosphoenolpyruvate transport in via proton symport | H+ [extracellular] + phosphoenolpyruvate [extracellular] => H+ [cytoplasm] + phosphoenolpyruvate [cytoplasm] | several | - | - | -
r_4261_REVNo1: Deaminated glutathione amidase (dGSH amidase) (EC 3.5.1.-) (Nitrilase homolog 1) (reversible) (No1) | 2-oxoglutarate [mitochondrion] + L-cysteinylglycine [mitochondrion] + 1.7253e-06 prot_P47016 [cytoplasm] => H2O [mitochondrion] + N-(4-oxoglutarate)-L-cysteinylglycine [mitochondrion] | several | - | NIT2 | -
r_4261No1: Deaminated glutathione amidase (dGSH amidase) (EC 3.5.1.-) (Nitrilase homolog 1) (No1) | H2O [mitochondrion] + N-(4-oxoglutarate)-L-cysteinylglycine [mitochondrion] + 1.7253e-06 prot_P47016 [cytoplasm] => 2-oxoglutarate [mitochondrion] + L-cysteinylglycine [mitochondrion] | several | - | NIT2 | -
r_4356_REV: 2-aminobutyrate transport (reversible) | H+ [cytoplasm] + 2-aminobutanoate [cytoplasm] => H+ [extracellular] + 2-aminobutanoate [extracellular] | several | - | - | -
r_4356: 2-aminobutyrate transport | H+ [extracellular] + 2-aminobutanoate [extracellular] => H+ [cytoplasm] + 2-aminobutanoate [cytoplasm] | several | - | - | -
r_4211No2: D-ribose 5-phosphate,D-glyceraldehyde 3-phosphate pyridoxal 5-phosphate-lyase (glutamine-hydrolyzing) (No2) | 4.4452e-08 prot_P53823 + pmet_r_4211 => H+ + 3 H2O + L-glutamate + phosphate + pyridoxal 5'-phosphate | cytoplasm | - | SNO2 | -
r_4211_REVNo2: D-ribose 5-phosphate,D-glyceraldehyde 3-phosphate pyridoxal 5-phosphate-lyase (glutamine-hydrolyzing) (reversible) (No2) | 4.4452e-08 prot_P53823 + pmet_r_4211_REV => glyceraldehyde 3-phosphate + L-glutamine + aldehydo-D-ribose 5-phosphate | cytoplasm | - | SNO2 | -
r_4330_REVNo1: Pyridoxine:NADP+ 4-oxidoreductase (reversible) (No1) | H+ + NADPH + pyridoxal + 2.3641e-06 prot_Q06494 => NADP(+) + pyridoxine | cytoplasm | - | YPR127W | -
r_1253_REV: pyridoxine symport (reversible) | H+ [cytoplasm] + pyridoxine [cytoplasm] => H+ [extracellular] + pyridoxine [extracellular] | several | - | TPN1 | -
r_1253: pyridoxine symport | H+ [extracellular] + pyridoxine [extracellular] => H+ [cytoplasm] + pyridoxine [cytoplasm] | several | - | TPN1 | -
r_2105_REV: xylitol transport (reversible) | xylitol [cytoplasm] => xylitol [extracellular] | several | - | - | -
r_2105: xylitol transport | xylitol [extracellular] => xylitol [cytoplasm] | several | - | - | -
r_4473_REV: L-alanylglycine transport via proton antiport (reversible) | H+ [cytoplasm] + Ala-Gly [cytoplasm] => H+ [extracellular] + Ala-Gly [extracellular] | several | - | - | -
r_4473: L-alanylglycine transport via proton antiport | H+ [extracellular] + Ala-Gly [extracellular] => H+ [cytoplasm] + Ala-Gly [cytoplasm] | several | - | - | -
r_4156No2: Methionine aminopeptidase 2 (MAP 2) (MetAP 2) (EC 3.4.11.18) (Peptidase M) (No2) | pmet_r_4156 [vacuole] + 1.177e-05 prot_Q01662 [cytoplasm] => L-methionine [vacuole] + L-alanine [vacuole] | several | - | MAP1 | -
r_4448_REV: Met-Ala transport via proton symport (extracellular to cytosol) (reversible) | H+ [cytoplasm] + Met-Ala [cytoplasm] => H+ [extracellular] + Met-Ala [extracellular] | several | - | - | -
r_4448: Met-Ala transport via proton symport (extracellular to cytosol) | H+ [extracellular] + Met-Ala [extracellular] => H+ [cytoplasm] + Met-Ala [cytoplasm] | several | - | - | -
r_4156_REVNo2: Methionine aminopeptidase 2 (MAP 2) (MetAP 2) (EC 3.4.11.18) (Peptidase M) (reversible) (No2) | 1.177e-05 prot_Q01662 [cytoplasm] + pmet_r_4156_REV [vacuole] => H2O [vacuole] + Met-Ala [vacuole] | several | - | MAP1 | -
r_4427_REV: N-Acetylmethionine transport via proton symport (reversible) | H+ [cytoplasm] + N(alpha)-acetyl-L-methionine [cytoplasm] => H+ [extracellular] + N(alpha)-acetyl-L-methionine [extracellular] | several | - | - | -
r_4427: N-Acetylmethionine transport via proton symport | H+ [extracellular] + N(alpha)-acetyl-L-methionine [extracellular] => H+ [cytoplasm] + N(alpha)-acetyl-L-methionine [cytoplasm] | several | - | - | -
r_1762: ethanol transport | ethanol [cytoplasm] => ethanol [extracellular] | several | - | - | -
r_1762_REV: ethanol transport (reversible) | ethanol [extracellular] => ethanol [cytoplasm] | several | - | - | -
r_1763: ethanol transport, mitochondrial | ethanol [cytoplasm] => ethanol [mitochondrion] | several | - | - | -
r_1763_REV: ethanol transport, mitochondrial (reversible) | ethanol [mitochondrion] => ethanol [cytoplasm] | several | - | - | -
r_0159No2: alcohol acetyltransferase (ethanol) (No2) | 7.1408e-08 prot_P40353 + pmet_r_0159 => CoA + ethyl acetate | cytoplasm | - | ATF1 | -
r_4381_REV: Acetylcysteine transport via proton symport (reversible) | H+ [cytoplasm] + N-acetyl-L-cysteine [cytoplasm] => H+ [extracellular] + N-acetyl-L-cysteine [extracellular] | several | - | - | -
r_4381: Acetylcysteine transport via proton symport | H+ [extracellular] + N-acetyl-L-cysteine [extracellular] => H+ [cytoplasm] + N-acetyl-L-cysteine [cytoplasm] | several | - | - | -
r_2113: spontaneous kynurenic acid to quinaldic acid | kynurenic acid => quinaldic acid | cytoplasm | - | - | -
r_2114: spontaneous 2-amino-3-carboxymuconate-6-semialdehyde to quinolinate | 2-amino-3-carboxymuconate-6-semialdehyde => H2O + quinolinate | cytoplasm | - | - | -
r_2036: quinolinate transport | quinolinate [cytoplasm] => quinolinate [mitochondrion] | several | - | - | -
r_2036_REV: quinolinate transport (reversible) | quinolinate [mitochondrion] => quinolinate [cytoplasm] | several | - | - | -
r_3240: lysoPA phosphatase (16:0), cytoplasm | H2O + 1-acyl-sn-glycerol 3-phosphate (16:0) => phosphate + 1-monoglyceride (16:0) | cytoplasm | - | PHM8 | -
r_3241: lysoPA phosphatase (16:1), cytoplasm | H2O + 1-acyl-sn-glycerol 3-phosphate (16:1) => phosphate + 1-monoglyceride (16:1) | cytoplasm | - | PHM8 | -
r_3242: lysoPA phosphatase (18:0), cytoplasm | H2O + 1-acyl-sn-glycerol 3-phosphate (18:0) => phosphate + 1-monoglyceride (18:0) | cytoplasm | - | PHM8 | -
r_3243: lysoPA phosphatase (18:1), cytoplasm | H2O + 1-acyl-sn-glycerol 3-phosphate (18:1) => phosphate + 1-monoglyceride (18:1) | cytoplasm | - | PHM8 | -
r_1028: taurcholate via ABC system | ATP [cytoplasm] + H2O [cytoplasm] + taurocholic acid [cytoplasm] => ADP [cytoplasm] + H+ [cytoplasm] + phosphate [cytoplasm] + taurocholic acid [vacuole] | several | - | YBT1 | -